D-myo-inositol (1,4,5)-trisphosphate biosynthesis in an organism or community that the file does not name
Subsystem of Ectocarpus_Saccharina_orthofinder (natJimenez/eukaryo_methods), a genome-scale metabolic model of an organism or community that the file does not name. It holds 4 reactions and 20 genes.

1. phosphatidylinositol synthase (2.7.8.11-RXN)
   a CDP-diacylglycerol + myo-inositol → a 1-phosphatidyl-1D-myo-inositol + CMP + H+  (cytosol)
   Genes: (CBN74441.1) or (CBJ25954.1)

2. phosphatidylinositol 4-kinase (1-PHOSPHATIDYLINOSITOL-KINASE-RXN)
   a 1-phosphatidyl-1D-myo-inositol + ATP → a 1-phosphatidyl-1D-myo-inositol 4-phosphate + ADP + H+  (cytosol)
   Genes: (CBN75947.1) or (CBJ31008.1) or (CBN79112.1) or (CBJ27865.1) or (CBJ26786.1) or (CBJ28976.1)

3. phosphatidylinositol 4 phosphate 5 kinase (2.7.1.68-RXN)
   a 1-phosphatidyl-1D-myo-inositol 4-phosphate + ATP → ADP + H+ + a 1-phosphatidyl-1D-myo-inositol 4,5-bisphosphate  (cytosol)
   Genes: (CBN76074.1) or (CBJ27028.1) or (CBJ32805.1) or (CBN76171.1) or (CBJ28352.1) or (CBN77729.1) or (CBJ27149.1) or (CBN78463.1) or (CBJ33094.1) or (CBJ48860.1)

4. phosphatidylinositol 4,5-bisphosphate lipase C (3.1.4.11-RXN)
   H2O + a 1-phosphatidyl-1D-myo-inositol 4,5-bisphosphate → H+ + D-myo-inositol (1,4,5)-trisphosphate + a 1,2-diacyl-sn-glycerol  (cytosol)
   Genes: (CBN76512.1) or (CBN76513.1)

Genes: CBN75947.1, CBJ31008.1, CBN79112.1, CBJ27865.1, CBJ26786.1, CBJ28976.1, CBN76074.1, CBJ27028.1, CBJ32805.1, CBN76171.1, CBJ28352.1, CBN77729.1, CBJ27149.1, CBN78463.1, CBJ33094.1, CBJ48860.1, CBN74441.1, CBJ25954.1, CBN76512.1, CBN76513.1